Purine metabolism in Escherichia coli (genome 562.29139)
Subsystem of BiGGr 562_29139, a genome-scale metabolic model of Escherichia coli (genome 562.29139). It holds 3 reactions and 2 genes.
The model file names no subsystems; reactions are grouped by the subsystem or pathway that their identifiers have in BiGG, VMH, KEGG or MetaCyc, so a group may be only a fragment of its pathway.

1. guanylate cyclase, EC 4.6.1.1, 4.6.1.2
   GTP(4-) -> 3',5'-cyclic GMP(1-) + diphosphate(3-)  (cytosol)

2. guanosine-5'-triphosphate,3'-diphosphate diphosphatase, EC 3.6.1.11, 3.6.1.40
   guanosine 3'-diphosphate 5'-triphosphate(7-) + H2O -> hydron + phosphate + guanosine 3',5'-bis(diphosphate)(6-)  (cytosol)
   Genes: MJBMFKBN_00800

3. guanine deaminase, EC 3.5.4.3
   guanine + H2O + hydron -> ammonium + 7H-xanthine  (cytosol)
   Genes: MJBMFKBN_01802

Genes: MJBMFKBN_01802, MJBMFKBN_00800